Cardiolipin Biosynthesis CL(a-13:0/19:0/21:0/i-22:0) (SMP0245361)

Organism: Homo sapiens
Category: Metabolite Pathway / Metabolic

Summary
Cardiolipin (CL) is an important component of the inner mitochondrial membrane where it constitutes about 20% of the total lipid composition. It is essential for the optimal function of numerous enzymes that are involved in mitochondrial energy metabolism (Wikipedia). Cardiolipin biosynthesis occurs mainly in the mitochondria, but there also exists an alternative synthesis route for CDP-diacylglycerol that takes place in the endoplasmic reticulum. This second route may supplement this pathway. All membrane-localized enzymes are coloured dark green in the image. First, dihydroxyacetone phosphate (or glycerone phosphate) from glycolysis is used by the cytosolic enzyme glycerol-3-phosphate dehydrogenase [NAD(+)] to synthesize sn-glycerol 3-phosphate. Second, the mitochondrial outer membrane enzyme glycerol-3-phosphate acyltransferase esterifies an acyl-group to the sn-1 position of sn-glycerol 3-phosphate to form 1-acyl-sn-glycerol 3-phosphate (lysophosphatidic acid or LPA). Third, the enzyme 1-acyl-sn-glycerol-3-phosphate acyltransferase converts LPA into phosphatidic acid (PA or 1,2-diacyl-sn-glycerol 3-phosphate) by esterifying an acyl-group to the sn-2 position of the glycerol backbone. PA is then transferred to the inner mitochondrial membrane to continue cardiolipin synthesis. Fourth, magnesium-dependent phosphatidate cytidylyltransferase catalyzes the conversion of PA into CDP-diacylglycerol. Fifth, CDP-diacylglycerol--glycerol-3-phosphate 3-phosphatidyltransferase synthesizes phosphatidylglycerophosphate (PGP). Sixth, phosphatidylglycerophosphatase and protein-tyrosine phosphatase dephosphorylates PGP to form phosphatidylglycerol (PG). Last, cardiolipin synthase catalyzes the synthesis of cardiolipin by transferring a phosphatidyl group from a second CDP-diacylglycerol to PG. It requires a divalent metal cation cofactor.

Reactions among these elements
1. Dihydroxyacetone phosphate + NADH => Glycerol 3-phosphate + NAD; catalysed by Glycerol-3-phosphate dehydrogenase [NAD(+)], cytoplasmic (GPD1)
2. Anteisotridecanoyl-CoA + Glycerol 3-phosphate => Coenzyme A + LysoPA(a-13:0/0:0); catalysed by Glycerol-3-phosphate acyltransferase (GPAM)

Proteins
Glycerol-3-phosphate dehydrogenase [NAD(+)], cytoplasmic (GPD1, P21695); 1-Acyl-sn-glycerol-3-phosphate acyltransferase epsilon (AGPAT5, Q9NUQ2); Phosphatidate cytidylyltransferase 2 (CDS2, O95674); CDP-diacylglycerol--glycerol-3-phosphate 3-phosphatidyltransferase, mitochondrial (PGS1, Q32NB8); Phosphatidylglycerophosphatase and protein-tyrosine phosphatase 1 (PTPMT1, Q8WUK0); Cardiolipin synthase (CRLS1, Q9UJA2); Glycerol-3-phosphate acyltransferase

Genes in the diagram
GPAM

Metabolites
Anteisotridecanoyl-CoA; Coenzyme A; Cytidine monophosphate; Cytidine triphosphate; Dihydroxyacetone phosphate; Glycerol 3-phosphate; Hydrogen Ion; LysoPA(a-13:0/0:0); NAD; NADH; Nonadecanoyl-CoA; PG(16:0/16:0); Phosphate; Pyrophosphate; Water

References
PMID 16678169, PMID 21173190, PMID 22409430, PMID 18238778, PMID 16460752, PMID 24549054, PMID 7772607, PMID 14702039, PMID 17974005